# Phenylalanine, tyrosine and tryptophan biosynthesis - Mannheimia haemolytica M42548
KEGG pathway mhx00400
Organism: Mannheimia haemolytica M42548 (Prokaryotes > Bacteria > other Gammaproteobacteria > Mannheimia)
Derived from the reference map by orthology, which does not show that the pathway is active here.
Class: Metabolism > Amino acid metabolism

[Shikimate pathway, phosphoenolpyruvate + erythrose-4P => chorismate (module M00022, complete in this genome)]
(1) Phosphoenolpyruvate + D-Erythrose 4-phosphate => 2-Dehydro-3-deoxy-D-arabino-heptonate 7-phosphate. Phosphoenolpyruvate + D-Erythrose 4-phosphate + H2O <=> 2-Dehydro-3-deoxy-D-arabino-heptonate 7-phosphate + Orthophosphate (R01826, EC 2.5.1.54). Catalysed by 3-deoxy-7-phosphoheptulonate synthase: aroG (MHH_c20720), aroF (MHH_c27450).
(2) 2-Dehydro-3-deoxy-D-arabino-heptonate 7-phosphate => 3-Dehydroquinate. 2-Dehydro-3-deoxy-D-arabino-heptonate 7-phosphate <=> 3-Dehydroquinate + Orthophosphate (R03083, EC 4.2.3.4). Catalysed by 3-dehydroquinate synthase: aroB (MHH_c27140).
(3) 3-Dehydroquinate <=> 3-Dehydroshikimate. 3-Dehydroquinate <=> 3-Dehydroshikimate + H2O (R03084, EC 4.2.1.10). Catalysed by 3-dehydroquinate dehydratase II: aroQ (MHH_c08080).
(4) 3-Dehydroshikimate <=> Shikimate. Shikimate + NADP+ <=> 3-Dehydroshikimate + NADPH + H+ (R02413, EC 1.1.1.25). Catalysed by shikimate dehydrogenase: aroE (MHH_c28680).
(5) Shikimate => Shikimate 3-phosphate. ATP + Shikimate <=> ADP + Shikimate 3-phosphate (R02412, EC 2.7.1.71). Catalysed by shikimate kinase: aroK (MHH_c27150).
(6) Shikimate 3-phosphate <=> 5-O-(1-Carboxyvinyl)-3-phosphoshikimate. Phosphoenolpyruvate + Shikimate 3-phosphate <=> Orthophosphate + 5-O-(1-Carboxyvinyl)-3-phosphoshikimate (R03460, EC 2.5.1.19). Catalysed by 3-phosphoshikimate 1-carboxyvinyltransferase: aroA (MHH_c21910).
(7) 5-O-(1-Carboxyvinyl)-3-phosphoshikimate => Chorismate. 5-O-(1-Carboxyvinyl)-3-phosphoshikimate <=> Chorismate + Orthophosphate (R01714, EC 4.2.3.5). Catalysed by chorismate synthase: aroC (MHH_c23650).

[Tryptophan biosynthesis, chorismate => tryptophan (module M00023, partly present)]
(1) Chorismate => Anthranilate. Chorismate + Ammonia <=> Anthranilate + Pyruvate + H2O (R00985, EC 4.1.3.27). Catalysed by anthranilate synthase component I: trpE (MHH_c12360); anthranilate synthase component II: pabA1 (MHH_c12350). Alternatively: Chorismate + L-Glutamine <=> Anthranilate + Pyruvate + L-Glutamate (R00986, EC 4.1.3.27). Catalysed by anthranilate synthase component I: trpE; anthranilate synthase component II: pabA1.
(2) Anthranilate <=> N-(5-Phospho-D-ribosyl)anthranilate. Reaction R01073. No gene is listed for this step.
(3) N-(5-Phospho-D-ribosyl)anthranilate <=> 1-(2-Carboxyphenylamino)-1-deoxy-D-ribulose 5-phosphate (R03509, EC 5.3.1.24). Catalysed by indole-3-glycerol phosphate synthase / phosphoribosylanthranilate isomerase: trpC (MHH_c16030).
(4) 1-(2-Carboxyphenylamino)-1-deoxy-D-ribulose 5-phosphate <=> Indoleglycerol phosphate. 1-(2-Carboxyphenylamino)-1-deoxy-D-ribulose 5-phosphate <=> Indoleglycerol phosphate + CO2 + H2O (R03508, EC 4.1.1.48). Catalysed by indole-3-glycerol phosphate synthase / phosphoribosylanthranilate isomerase: trpC.
(5) Indoleglycerol phosphate <=> L-Tryptophan. L-Serine + Indoleglycerol phosphate <=> L-Tryptophan + D-Glyceraldehyde 3-phosphate + H2O (R02722, EC 4.2.1.20). Catalysed by tryptophan synthase alpha chain: trpA (MHH_c17220); tryptophan synthase beta chain: trpB (MHH_c17210).

[Phenylalanine biosynthesis, chorismate => phenylpyruvate => phenylalanine (module M00024, partly present)]
(1) Chorismate <=> Prephenate (R01715, EC 5.4.99.5). Catalysed by chorismate mutase / prephenate dehydratase: pheA (MHH_c11970); chorismate mutase / prephenate dehydrogenase: tyrA (MHH_c27440).
(2) Prephenate => Phenylpyruvate. Prephenate <=> Phenylpyruvate + H2O + CO2 (R01373, EC 4.2.1.51). Catalysed by chorismate mutase / prephenate dehydratase: pheA.
(3) Phenylpyruvate <=> L-Phenylalanine. L-Phenylalanine + 2-Oxoglutarate <=> Phenylpyruvate + L-Glutamate (R00694, EC 2.6.1.1, 2.6.1.9). Catalysed by aspartate aminotransferase: aspC (MHH_c20090); histidinol-phosphate aminotransferase: hisC1 (MHH_c01290), hisC2 (MHH_c21920).

[Tyrosine biosynthesis, chorismate => HPP => tyrosine (module M00025, partly present)]
(1) Chorismate <=> Prephenate. Reaction R01715 (pheA, tyrA), as in step 1 of module M00024.
(2) Prephenate <=> 3-(4-Hydroxyphenyl)pyruvate. Prephenate + NAD+ <=> 3-(4-Hydroxyphenyl)pyruvate + CO2 + NADH + H+ (R01728, EC 1.3.1.12). Catalysed by chorismate mutase / prephenate dehydrogenase: tyrA.
(3) 3-(4-Hydroxyphenyl)pyruvate <=> L-Tyrosine. L-Tyrosine + 2-Oxoglutarate <=> 3-(4-Hydroxyphenyl)pyruvate + L-Glutamate (R00734, EC 2.6.1.1, 2.6.1.9). Catalysed by aspartate aminotransferase: aspC; histidinol-phosphate aminotransferase: hisC1, hisC2.

[Further reactions]
  L-Arogenate => L-Phenylalanine. L-Arogenate <=> L-Phenylalanine + H2O + CO2 (R00691, EC 4.2.1.51). Catalysed by chorismate mutase / prephenate dehydratase: pheA.
  Indoleglycerol phosphate <=> Indole. Indoleglycerol phosphate <=> Indole + D-Glyceraldehyde 3-phosphate (R02340, EC 4.2.1.20). Catalysed by tryptophan synthase alpha chain: trpA; tryptophan synthase beta chain: trpB.
  Indole => L-Tryptophan. L-Serine + Indole <=> L-Tryptophan + H2O (R00674, EC 4.2.1.20). Catalysed by tryptophan synthase alpha chain: trpA; tryptophan synthase beta chain: trpB.

[Modules complete in this genome]
  Shikimate pathway, phosphoenolpyruvate + erythrose-4P => chorismate (M00022)
